beta-Lactam resistance - Alteromonas sp. D210916BOD_24
KEGG pathway altd01501
Organism: Alteromonas sp. D210916BOD_24 (Prokaryotes > Bacteria > other Gammaproteobacteria > Alteromonas)
Genes are placed on KEGG's reference pathway by orthology. The organism may not use every step.
Only part of this genome's gene assignments is listed here.
Class: Human Diseases > Drug resistance: antimicrobial

The beta-lactam antibiotics are the most widely used group of antibiotics, which exert their effect by interfering with the structural crosslinking of peptidoglycans in bacterial cell walls. Over the past decades, a rapid increase in the number of beta-lactam-resistant clinical isolates is observed. Bacterial resistance to beta-lactam antibiotics can be achieved by any of the following strategies: producing inactivating enzymes called beta-lactamases, altering the beta-lactam targets of penicillin-binding proteins (PBPs), reducing transport of beta-lactams into the periplasmic space via changes in porins, and using the mechanisms for exclusion of beta-lactams by way of efflux pumps. Resistance may result from intrinsic properties of organisms, through gene mutations, and through plasmid- and transposon-specified genes.

## Interactions and regulation (reference wiring, genes placed by orthology)
- Key: -> activation, -| inhibition, => induced expression, =| repressed expression, --- binding, -+- dissociation, ..> indirect effect, -/- lost interaction, ... state change.
- beta-Lactam antibiotics -| mrdA; D210916_06350 [ftsI]; tolC

## Genes
- D210916_06350: peptidoglycan glycosyltransferase FtsI [K03587; EC 3.4.16.4]
- mrdA (D210916_13460): penicillin-binding protein 2 [K05515; EC 3.4.16.4]
- tolC (D210916_02920): outer membrane protein [K12340]
